AGORA2 Cutibacterium acnes HL046PA2: Transport, extracellular (part 2 of 3)
Organism: Cutibacterium acnes HL046PA2
464 reactions and 119 genes.

- Deaminated Amiodarone Glucuronide (M14) [extracellular space] -> Deaminated Amiodarone Glucuronide (M14) [cytosol]. transport of D-Glucuronate Deaminated Amiodarone Glucuronide (M14), encoded by 765095.3.1844_58.peg.
- Deaminated Amiodarone (M5) [cytosol] -> Deaminated Amiodarone (M5) [extracellular space]. beta-glucuronidase reaction product export Deaminated Amiodarone (M5), no gene assigned.
- D-alanine [extracellular space] + H+ [extracellular space] <-> D-alanine [cytosol] + H+ [cytosol]. D-Alanine Transport via Proton Symport, encoded by (HMPREF9593_RS02955 or HMPREF9593_RS10210 or HMPREF9593_RS02960 or HMPREF9593_RS08670) or HMPREF9593_RS03480 or (unknown gene and (HMPREF9593_RS02955 or HMPREF9593_RS10210 or HMPREF9593_RS02960 or HMPREF9593_RS08670)). MetaNetX MNXR97135.
- Diclofenac Acyl Glucuronide [extracellular space] -> Diclofenac Acyl Glucuronide [cytosol]. transport of D-Glucuronate Diclofenac Acyl Glucuronide, encoded by 765095.3.1844_58.peg.
- Diclofenac [cytosol] -> Diclofenac [extracellular space]. beta-glucuronidase reaction product export Diclofenac, no gene assigned.
- Di-N-Desethylamiodarone Glucuronide Conjugate (DDEA_Glc) [extracellular space] -> Di-N-Desethylamiodarone Glucuronide Conjugate (DDEA_Glc) [cytosol]. transport of D-Glucuronate Di-N-Desethylamiodarone Glucuronide Conjugate (DDEA_Glc), encoded by 765095.3.1844_58.peg.
- Di-N-Desethylamiodarone (DDEA) [cytosol] -> Di-N-Desethylamiodarone (DDEA) [extracellular space]. beta-glucuronidase reaction product export Di-N-Desethylamiodarone (DDEA), no gene assigned.
- Desmethylastemozole Glucuronide [extracellular space] -> Desmethylastemozole Glucuronide [cytosol]. transport of D-Glucuronate Desmethylastemozole Glucuronide, encoded by 765095.3.1844_58.peg.
- Desmethylastemizole [cytosol] -> Desmethylastemizole [extracellular space]. beta-glucuronidase reaction product export Desmethylastemizole, no gene assigned.
- ATP [cytosol] + Gemcitabine [extracellular space] + H2O [cytosol] -> ADP [cytosol] + Gemcitabine [cytosol] + H+ [cytosol] + phosphate [cytosol]. Gemcitabine (2,2-difluorodeoxycytidine) Purine nucleoside ABC transporter, no gene assigned.
- 2,2-Difluorodeoxyuridine [cytosol] -> 2,2-Difluorodeoxyuridine [extracellular space]. 2,2-Difluorodeoxyuridine export, no gene assigned.
- Digoxin 16-Glucuronide [extracellular space] -> Digoxin 16-Glucuronide [cytosol]. transport of D-Glucuronate Digoxin 16-Glucuronide, encoded by 765095.3.1844_58.peg.
- Digoxin [cytosol] -> Digoxin [extracellular space]. beta-glucuronidase reaction product export Digoxin, no gene assigned.
- Deleobuvir Glucuronide [extracellular space] -> Deleobuvir Glucuronide [cytosol]. transport of D-Glucuronate Deleobuvir Glucuronide, encoded by 765095.3.1844_58.peg.
- Deleobuvir [cytosol] -> Deleobuvir [extracellular space]. beta-glucuronidase reaction product export Deleobuvir, no gene assigned.
- 5-O-Desmethyl Donepezil [cytosol] -> 5-O-Desmethyl Donepezil [extracellular space]. beta-glucuronidase reaction product export 5-O-Desmethyl Donepezil, no gene assigned.
- 6-O-Desmethyldonepezil [cytosol] -> 6-O-Desmethyldonepezil [extracellular space]. beta-glucuronidase reaction product export 6-O-Desmethyldonepezil, no gene assigned.
- Donepezil Metabolite M11 [extracellular space] -> Donepezil Metabolite M11 [cytosol]. transport of D-Glucuronate Donepezil Metabolite M11, encoded by 765095.3.1844_58.peg.
- Donepezil Metabolite M12 [extracellular space] -> Donepezil Metabolite M12 [cytosol]. transport of D-Glucuronate Donepezil Metabolite M12, encoded by 765095.3.1844_58.peg.
- Donepezil Metabolite M13 [extracellular space] -> Donepezil Metabolite M13 [cytosol]. transport of D-Glucuronate Donepezil Metabolite M13, encoded by 765095.3.1844_58.peg.
- Donepezil Metabolite M14 [extracellular space] -> Donepezil Metabolite M14 [cytosol]. transport of D-Glucuronate Donepezil Metabolite M14, encoded by 765095.3.1844_58.peg.
- Donepezil Metabolite M9 [cytosol] -> Donepezil Metabolite M9 [extracellular space]. beta-glucuronidase reaction product export Donepezil Metabolite M9, no gene assigned.
- Etravarine Dihydroxylated Glucuronide [extracellular space] -> Etravarine Dihydroxylated Glucuronide [cytosol]. transport of D-Glucuronate Etravarine Dihydroxylated Glucuronide, encoded by 765095.3.1844_58.peg.
- Etravarine Dihydroxylated (M4, M5, M6) [cytosol] -> Etravarine Dihydroxylated (M4, M5, M6) [extracellular space]. beta-glucuronidase reaction product export Etravarine Dihydroxylated (M4  M5  M6), no gene assigned.
- Dihydroxyvoriconazole Glucuronide [extracellular space] -> Dihydroxyvoriconazole Glucuronide [cytosol]. transport of D-Glucuronate Dihydroxyvoriconazole Glucuronide, encoded by 765095.3.1844_58.peg.
- Dihydroxyvoriconazole [cytosol] -> Dihydroxyvoriconazole [extracellular space]. beta-glucuronidase reaction product export Dihydroxyvoriconazole, no gene assigned.
- ATP [cytosol] + 2-deoxy-D-ribose [extracellular space] + H2O [cytosol] -> ADP [cytosol] + 2-deoxy-D-ribose [cytosol] + H+ [cytosol] + phosphate [cytosol]. Deoxyribose transport via ABC system, encoded by HMPREF9593_RS02540 and HMPREF9593_RS02555 and HMPREF9593_RS02550 and HMPREF9593_RS02560. MetaNetX MNXR53371.
- H+ [extracellular space] + D-serine [extracellular space] <-> H+ [cytosol] + D-serine [cytosol]. d_Serine transport via proton symport, encoded by HMPREF9593_RS02955 or HMPREF9593_RS10210 or HMPREF9593_RS02960 or HMPREF9593_RS08670. MetaNetX MNXR1803.
- Dextrorphan O-Glucuronide [extracellular space] -> Dextrorphan O-Glucuronide [cytosol]. transport of D-Glucuronate Dextrorphan O-Glucuronide, encoded by 765095.3.1844_58.peg.
- Dextrorphan [cytosol] -> Dextrorphan [extracellular space]. beta-glucuronidase reaction product export Dextrorphan, no gene assigned.
- H+ [extracellular space] + D-lactate [extracellular space] <-> H+ [cytosol] + D-lactate [cytosol]. D-Lactate Transport via Proton Symport, no gene assigned. MetaNetX MNXR97838.
- Efavirenz Glucuronide [extracellular space] -> Efavirenz Glucuronide [cytosol]. transport of D-Glucuronate Efavirenz Glucuronide, encoded by 765095.3.1844_58.peg.
- Efavirenz [cytosol] -> Efavirenz [extracellular space]. beta-glucuronidase reaction product export Efavirenz, no gene assigned.
- Eltrombopag Glucuronide (M2) [extracellular space] -> Eltrombopag Glucuronide (M2) [cytosol]. transport of D-Glucuronate Eltrombopag Glucuronide (M2), encoded by 765095.3.1844_58.peg.
- Eltrombopag M3 (Glucuronide Conjugate) [extracellular space] -> Eltrombopag M3 (Glucuronide Conjugate) [cytosol]. transport of D-Glucuronate Eltrombopag M3 (Glucuronide Conjugate), encoded by 765095.3.1844_58.peg.
- Eltrombopag M4 (Glucuronide Conjugate) [extracellular space] -> Eltrombopag M4 (Glucuronide Conjugate) [cytosol]. transport of D-Glucuronate Eltrombopag M4 (Glucuronide Conjugate), encoded by 765095.3.1844_58.peg.
- Eltrombopag [cytosol] -> Eltrombopag [extracellular space]. beta-glucuronidase reaction product export Eltrombopag, no gene assigned.
- Estradiol c [cytosol] -> Estradiol c [extracellular space]. beta-glucuronidase reaction product export estradiol, no gene assigned.
- 17beta-estradiol 3-glucosiduronic acid [extracellular space] -> 17beta-estradiol 3-glucosiduronic acid [cytosol]. Transport of estradiol-17-glucuronide, encoded by 765095.3.1844_58.peg.
- Estriol c [cytosol] -> Estriol c [extracellular space]. beta-glucuronidase reaction product export estriol, no gene assigned.
- Estrone cytosol [cytosol] -> Estrone cytosol [extracellular space]. beta-glucuronidase reaction product export estrone, no gene assigned.
- estrone 3-glucosiduronic acid [extracellular space] -> estrone 3-glucosiduronic acid [cytosol]. Transport of Estrone-3-glucuronide, encoded by 765095.3.1844_58.peg.
- Ezetimibe Glucuronide [extracellular space] -> Ezetimibe Glucuronide [cytosol]. transport of D-Glucuronate Ezetimibe Glucuronide, encoded by 765095.3.1844_58.peg.
- Ezetimibe [cytosol] -> Ezetimibe [extracellular space]. beta-glucuronidase reaction product export Ezetimibe, no gene assigned.
- ATP [cytosol] + Fe2+ [extracellular space] + H2O [cytosol] -> ADP [cytosol] + Fe2+ [cytosol] + H+ [cytosol] + phosphate [cytosol]. iron (II) transport via ABC system, encoded by HMPREF9593_RS09185. MetaNetX MNXR2211.
- ATP [cytosol] + Fe3+ [extracellular space] + H2O [cytosol] -> ADP [cytosol] + Fe3+ [cytosol] + H+ [cytosol] + phosphate [cytosol]. iron (III) transport via ABC system (EC 3.6.3.30), no gene assigned. MetaNetX MNXR2227.
- ATP [cytosol] + 2 Citrate [extracellular space] + Fe3+ [extracellular space] + H2O [cytosol] -> ADP [cytosol] + 2 Citrate [cytosol] + Fe3+ [cytosol] + H+ [cytosol] + phosphate [cytosol]. iron (III) dicitrate transport via ABC system, encoded by HMPREF9593_RS07675 or HMPREF9593_RS03435. MetaNetX MNXR2236.
- Formate [extracellular space] <-> Formate [cytosol]. formate transport via diffusion, no gene assigned.
- D-Fructose [extracellular space] + Phosphoenolpyruvate [cytosol] -> D-Fructose 1-phosphate [cytosol] + Pyruvate [cytosol]. D-fructose transport via PEP:Pyr PTS, encoded by HMPREF9593_RS00955 and HMPREF9593_RS01920 and (HMPREF9593_RS08350 or HMPREF9593_RS01920) and unknown gene and HMPREF9593_RS01920. MetaNetX MNXR82881.
- fluvstatin-glucuronide [extracellular space] -> fluvstatin-glucuronide [cytosol]. transport of D-Glucuronate fluvstatin-glucuronide, encoded by 765095.3.1844_58.peg.
- des-isopropyl-dihydro-fluvastatin-tetranor-glucuronide [extracellular space] -> des-isopropyl-dihydro-fluvastatin-tetranor-glucuronide [cytosol]. transport of D-Glucuronate des-isopropyl-dihydro-fluvastatin-tetranor-glucuronide, encoded by 765095.3.1844_58.peg.
- des-isopropyl-dihydro-fluvastatin-tetranor [cytosol] -> des-isopropyl-dihydro-fluvastatin-tetranor [extracellular space]. beta-glucuronidase reaction product export des-isopropyl-dihydro-fluvastatin-tetranor, no gene assigned.
- fluvastatin [cytosol] -> fluvastatin [extracellular space]. beta-glucuronidase reaction product export fluvastatin, no gene assigned.
- galactitol [extracellular space] + Phosphoenolpyruvate [cytosol] -> Galactitol 1-phosphate [cytosol] + Pyruvate [cytosol]. Galactitol transport via PEP:Pyr PTS, encoded by unknown gene and (HMPREF9593_RS00930 or HMPREF9593_RS00880) and HMPREF9593_RS02520 and (HMPREF9593_RS00885 or HMPREF9593_RS02525) and HMPREF9593_RS00955. MetaNetX MNXR2532.
- ATP [cytosol] + D-Galactose [extracellular space] + H2O [cytosol] -> ADP [cytosol] + D-Galactose [cytosol] + H+ [cytosol] + phosphate [cytosol]. D-galactose transport via ABC system (EC 3.6.3.17), no gene assigned. MetaNetX MNXR50923.
- D-Galactose [extracellular space] <-> D-Galactose [cytosol]. Galactose Transport (Uniport), no gene assigned. MetaNetX MNXR100025.
- D-Galactose [extracellular space] + 2 H+ [extracellular space] -> D-Galactose [cytosol] + 2 H+ [cytosol]. D-Galactose Transport via Proton Symport, encoded by HMPREF9593_RS05050.
- D-Glucosamine [extracellular space] + Phosphoenolpyruvate [cytosol] -> D-Glucosamine 6-phosphate [cytosol] + Pyruvate [cytosol]. D-glucosamine transport via PEP:Pyr PTS, encoded by HMPREF9593_RS00955 and unknown gene. MetaNetX MNXR2545.
- glycolaldehyde [extracellular space] <-> glycolaldehyde [cytosol]. Glycoaldehydye reversible transport, no gene assigned. MetaNetX MNXR2566.
- glucuronide-conjugate of 3-methoxy-acetaminophen [extracellular space] -> glucuronide-conjugate of 3-methoxy-acetaminophen [cytosol]. transport of D-Glucuronate glucuronide-conjugate of 3-methoxy-acetaminophen, encoded by 765095.3.1844_58.peg.
- D-glucuronate [extracellular space] + H+ [extracellular space] <-> D-glucuronate [cytosol] + H+ [cytosol]. glucuronate transport in via proton symport, no gene assigned. MetaNetX MNXR2684.
- D-glucose [extracellular space] + Phosphoenolpyruvate [cytosol] -> D-Glucose 6-phosphate [cytosol] + Pyruvate [cytosol]. D-glucose transport via PEP:Pyr PTS, encoded by unknown genes and HMPREF9593_RS01205) or unknown genes and HMPREF9593_RS00955 and unknown gene and HMPREF9593_RS01205). MetaNetX MNXR93928.
- D-glucose [extracellular space] + H+ [extracellular space] -> D-glucose [cytosol] + H+ [cytosol]. D-glucose transport in via proton symport, encoded by HMPREF9593_RS05050. MetaNetX MNXR93933.
- Galantamine Glucuronide [extracellular space] -> Galantamine Glucuronide [cytosol]. transport of D-Glucuronate Galantamine Glucuronide, encoded by 765095.3.1844_58.peg.
- Galantamine [cytosol] -> Galantamine [extracellular space]. beta-glucuronidase reaction product export Galantamine, no gene assigned.
- ATP [cytosol] + Glycyl-L-asparagine [extracellular space] + H2O [cytosol] -> ADP [cytosol] + Glycyl-L-asparagine [cytosol] + H+ [cytosol] + phosphate [cytosol]. Glycyl-L-asparagine transport via ABC system, encoded by HMPREF9593_RS03850 or (HMPREF9593_RS04750 or HMPREF9593_RS03855) or HMPREF9593_RS10950 or HMPREF9593_RS03870. MetaNetX MNXR66738.
- ATP [cytosol] + Glycyl-L-aspartate [extracellular space] + H2O [cytosol] -> ADP [cytosol] + Glycyl-L-aspartate [cytosol] + H+ [cytosol] + phosphate [cytosol]. Glycyl-L-aspartate transport via ABC system, encoded by HMPREF9593_RS03850 or (HMPREF9593_RS03855 or HMPREF9593_RS04750) or HMPREF9593_RS10950 or HMPREF9593_RS03870. MetaNetX MNXR66732.
- ATP [cytosol] + glycine betaine [extracellular space] + H2O [cytosol] -> ADP [cytosol] + glycine betaine [cytosol] + H+ [cytosol] + phosphate [cytosol]. Glycine betaine transport via ABC system, encoded by (HMPREF9593_RS00715 or HMPREF9593_RS10870) or HMPREF9593_RS00730 or HMPREF9593_RS00725. MetaNetX MNXR2744.
- ATP [cytosol] + Glycerol 3-phosphate [extracellular space] + H2O [cytosol] -> ADP [cytosol] + Glycerol 3-phosphate [cytosol] + H+ [cytosol] + phosphate [cytosol]. sn-Glycerol 3-phosphate transport via ABC system (EC 3.6.3.20), encoded by HMPREF9593_RS00770. MetaNetX MNXR2750.
- ATP [cytosol] + Gly-Cys [extracellular space] + H2O [cytosol] -> ADP [cytosol] + Gly-Cys [cytosol] + H+ [cytosol] + phosphate [cytosol]. Gly-Cys ABC transporter, encoded by HMPREF9593_RS03850 or (HMPREF9593_RS04750 or HMPREF9593_RS03855) or HMPREF9593_RS10950 or HMPREF9593_RS03870. MetaNetX MNXR29608.
- Glycerol [cytosol] <-> Glycerol [extracellular space]. Glycerol Transport via Channel, encoded by HMPREF9593_RS02855. MetaNetX MNXR100343.
- ATP [cytosol] + Glycyl-L-glutamine [extracellular space] + H2O [cytosol] -> ADP [cytosol] + Glycyl-L-glutamine [cytosol] + H+ [cytosol] + phosphate [cytosol]. Glycyl-L-glutamine transport via ABC system, encoded by HMPREF9593_RS03850 or (HMPREF9593_RS03855 or HMPREF9593_RS04750) or HMPREF9593_RS10950 or HMPREF9593_RS03870. MetaNetX MNXR66739.
- ATP [cytosol] + Glycyl-L-glutamate [extracellular space] + H2O [cytosol] -> ADP [cytosol] + Glycyl-L-glutamate [cytosol] + H+ [cytosol] + phosphate [cytosol]. Glycyl-L-glutamate transport via ABC system, encoded by HMPREF9593_RS03850 or (HMPREF9593_RS04750 or HMPREF9593_RS03855) or HMPREF9593_RS10950 or HMPREF9593_RS03870. MetaNetX MNXR66729.
- Glycylleucine [extracellular space] + H+ [extracellular space] -> Glycylleucine [cytosol] + H+ [cytosol]. Transport of Glycylleucine by the Apical Pept1 Amino Acid Transporters, encoded by HMPREF9593_RS03850 or (HMPREF9593_RS03855 or HMPREF9593_RS04750) or HMPREF9593_RS10950 or HMPREF9593_RS03870. MetaNetX MNXR100350.
- ATP [cytosol] + Glycyl-L-methionine [extracellular space] + H2O [cytosol] -> ADP [cytosol] + Glycyl-L-methionine [cytosol] + H+ [cytosol] + phosphate [cytosol]. Glycyl-L-methionine transport via ABC system, encoded by HMPREF9593_RS03850 or (HMPREF9593_RS03855 or HMPREF9593_RS04750) or HMPREF9593_RS10950 or HMPREF9593_RS03870. MetaNetX MNXR66730.
- ATP [cytosol] + Glycylphenylalanine [extracellular space] + H2O [cytosol] -> ADP [cytosol] + Glycylphenylalanine [cytosol] + H+ [cytosol] + phosphate [cytosol]. Glycyl-L-phenylalanine transport via ABC system, encoded by HMPREF9593_RS03850 or (HMPREF9593_RS03855 or HMPREF9593_RS04750) or HMPREF9593_RS10950 or HMPREF9593_RS03870. MetaNetX MNXR29610.
- ATP [cytosol] + Glycylproline [extracellular space] + H2O [cytosol] -> ADP [cytosol] + Glycylproline [cytosol] + H+ [cytosol] + phosphate [cytosol]. Glycyl-L-proline transport via ABC system, encoded by HMPREF9593_RS03850 or (HMPREF9593_RS04750 or HMPREF9593_RS03855) or HMPREF9593_RS10950 or HMPREF9593_RS03870. MetaNetX MNXR27780.
- ATP [cytosol] + Glycyl-L-tyrosine [extracellular space] + H2O [cytosol] -> ADP [cytosol] + Glycyl-L-tyrosine [cytosol] + H+ [cytosol] + phosphate [cytosol]. Glycyl-L-tyrosine transport via ABC system, encoded by HMPREF9593_RS03850 or (HMPREF9593_RS04750 or HMPREF9593_RS03855) or HMPREF9593_RS10950 or HMPREF9593_RS03870. MetaNetX MNXR29611.
- Glycine [extracellular space] + H+ [extracellular space] <-> Glycine [cytosol] + H+ [cytosol]. Glycine Reversible Transport via Proton Symport, encoded by 765095.3.1794_7.peg or 765095.3.1795_7.peg or 765095.3.231_7.peg or 765095.3.558_7.peg. MetaNetX MNXR100368.
- Gemfibrozil 1-O-Beta-Glucuronide [extracellular space] -> Gemfibrozil 1-O-Beta-Glucuronide [cytosol]. transport of D-Glucuronate Gemfibrozil 1-O-Beta-Glucuronide, encoded by 765095.3.1844_58.peg.
- M3 Glucuronide [extracellular space] -> M3 Glucuronide [cytosol]. transport of D-Glucuronate M3 Glucuronide, encoded by 765095.3.1844_58.peg.
- Gemfibrozil M3 (Benzoic Acid Metabolite) [cytosol] -> Gemfibrozil M3 (Benzoic Acid Metabolite) [extracellular space]. beta-glucuronidase reaction product export Gemfibrozil M3 (Benzoic Acid Metabolite), no gene assigned.
- M2 Glucuronide [extracellular space] -> M2 Glucuronide [cytosol]. transport of D-Glucuronate M2 Glucuronide, encoded by 765095.3.1844_58.peg.
- Gemfibrozil M2 (Benzyl Alcohol Metabolite) [cytosol] -> Gemfibrozil M2 (Benzyl Alcohol Metabolite) [extracellular space]. beta-glucuronidase reaction product export Gemfibrozil M2 (Benzyl Alcohol Metabolite), no gene assigned.
- M1 Glucuronide [extracellular space] -> M1 Glucuronide [cytosol]. transport of D-Glucuronate M1 Glucuronide, encoded by 765095.3.1844_58.peg.
- Gemfibrozil M1 (4-Ring Hydroxylated Metabolite) [cytosol] -> Gemfibrozil M1 (4-Ring Hydroxylated Metabolite) [extracellular space]. beta-glucuronidase reaction product export Gemfibrozil M1 (4-Ring Hydroxylated Metabolite), no gene assigned.
- Gemfibrozil [cytosol] -> Gemfibrozil [extracellular space]. beta-glucuronidase reaction product export Gemfibrozil, no gene assigned.
- glucuronide-thiomethyl-acetaminophen conjugate [extracellular space] -> glucuronide-thiomethyl-acetaminophen conjugate [cytosol]. transport of D-Glucuronate glucuronide-thiomethyl-acetaminophen conjugate, encoded by 765095.3.1844_58.peg.
- H2O [extracellular space] <-> H2O [cytosol]. H2O Transport via Diffusion, no gene assigned. MetaNetX MNXR98641.
- ATP [cytosol] + H2O [cytosol] + Protoheme [extracellular space] -> ADP [cytosol] + H+ [cytosol] + Protoheme [cytosol] + phosphate [cytosol]. Heme transport via ABC system (EC 3.6.3.41), no gene assigned. MetaNetX MNXR76153.
- ATP [cytosol] + H2O [cytosol] + Hg2+ [cytosol] -> ADP [cytosol] + H+ [cytosol] + Hg2+ [extracellular space] + phosphate [cytosol]. Mercury (Hg+2) ABC transporter, encoded by HMPREF9593_RS08305 or HMPREF9593_RS07495. MetaNetX MNXR2956.
- 4-Amino-5-hydroxymethyl-2-methylpyrimidine [extracellular space] + ATP [cytosol] + H2O [cytosol] -> 4-Amino-5-hydroxymethyl-2-methylpyrimidine [cytosol] + ADP [cytosol] + H+ [cytosol] + phosphate [cytosol]. Hydroxymethylpyrimidine transport via ABC, encoded by 765095.3.2030_26.peg or 765095.3.2031_29_28.peg or 765095.3.2031_29_28.peg.
- Hesperetin 3,7-Diglucuronide [extracellular space] -> Hesperetin 3,7-Diglucuronide [cytosol]. transport of D-Glucuronate Hesperetin 3 7-Diglucuronide, encoded by 765095.3.1844_58.peg.
- Hesperetin 3-O-Glucuronide 7-Sulfate [extracellular space] -> Hesperetin 3-O-Glucuronide 7-Sulfate [cytosol]. transport of D-Glucuronate Hesperetin 3-O-Glucuronide 7-Sulfate, encoded by 765095.3.1844_58.peg.
- Hesperetin 3-O-Sulfate [cytosol] -> Hesperetin 3-O-Sulfate [extracellular space]. beta-glucuronidase reaction product export Hesperetin 3-O-Sulfate, no gene assigned.
- Hesperetin 7-O-Glucuronide 3-Sulfate [extracellular space] -> Hesperetin 7-O-Glucuronide 3-Sulfate [cytosol]. transport of D-Glucuronate Hesperetin 7-O-Glucuronide 3-Sulfate, encoded by 765095.3.1844_58.peg.
- Hesperetin 7-O-Sulfate [cytosol] -> Hesperetin 7-O-Sulfate [extracellular space]. beta-glucuronidase reaction product export Hesperetin 7-O-Sulfate, no gene assigned.
- Hesperetin [cytosol] -> Hesperetin [extracellular space]. beta-glucuronidase reaction product export Hesperetin, no gene assigned.
- Hypoxanthine [extracellular space] <-> Hypoxanthine [cytosol]. Hypoxanthine Transport, encoded by HMPREF9593_RS00375. MetaNetX MNXR100749.
- ibuprofen acyl glucuronide [extracellular space] -> ibuprofen acyl glucuronide [cytosol]. transport of D-Glucuronate ibuprofen acyl glucuronide, encoded by 765095.3.1844_58.peg.
- ibuprofen-S [cytosol] -> ibuprofen-S [extracellular space]. beta-glucuronidase reaction product export ibuprofen-S, no gene assigned.
- H+ [extracellular space] + L-isoleucine [extracellular space] <-> H+ [cytosol] + L-isoleucine [cytosol]. L-isoleucine reversible transport via proton symport, encoded by HMPREF9593_RS04440. MetaNetX MNXR3095.
- L-isoleucine [extracellular space] + Sodium [extracellular space] -> L-isoleucine [cytosol] + Sodium [cytosol]. Transport of L-Isoleucine  via Sodium Symport, encoded by 765095.3.1471_27.peg. MetaNetX MNXR100823.
- Indomethacin Glucuronide [extracellular space] -> Indomethacin Glucuronide [cytosol]. transport of D-Glucuronate Indomethacin Glucuronide, encoded by 765095.3.1844_58.peg.
- Indomethacin [cytosol] -> Indomethacin [extracellular space]. beta-glucuronidase reaction product export Indomethacin, no gene assigned.
- H+ [extracellular space] + Indole [extracellular space] <-> H+ [cytosol] + Indole [cytosol]. Indole transport via proton symport, reversible, no gene assigned. MetaNetX MNXR3104.
- H+ [extracellular space] + myo-inositol [extracellular space] <-> H+ [cytosol] + myo-inositol [cytosol]. Transport of Inositol via Proton Symport (EC 2.6.1.42), encoded by HMPREF9593_RS00450. MetaNetX MNXR3112.
- Indanyl Glucuronide M1 [extracellular space] -> Indanyl Glucuronide M1 [cytosol]. transport of D-Glucuronate Indanyl Glucuronide M1, encoded by 765095.3.1844_58.peg.
- Indinavir [cytosol] -> Indinavir [extracellular space]. beta-glucuronidase reaction product export Indinavir, no gene assigned.
- Isosorbide 5-Mononitrate 2-Beta-D-Glucuronide [extracellular space] -> Isosorbide 5-Mononitrate 2-Beta-D-Glucuronide [cytosol]. transport of D-Glucuronate Isosorbide 5-Mononitrate 2-Beta-D-Glucuronide, encoded by 765095.3.1844_58.peg.
- Isosorbide 5-Mononitrate [cytosol] -> Isosorbide 5-Mononitrate [extracellular space]. beta-glucuronidase reaction product export Isosorbide 5-Mononitrate, no gene assigned.
- Ketoprofen Glucuronide [extracellular space] -> Ketoprofen Glucuronide [cytosol]. transport of D-Glucuronate Ketoprofen Glucuronide, encoded by 765095.3.1844_58.peg.
- Ketoprofen (2-(3-Benzoylphenyl)Propionic Acid) [cytosol] -> Ketoprofen (2-(3-Benzoylphenyl)Propionic Acid) [extracellular space]. beta-glucuronidase reaction product export Ketoprofen (2-(3-Benzoylphenyl)Propionic Acid), no gene assigned.
- H+ [extracellular space] + Lactulose [extracellular space] <-> H+ [cytosol] + Lactulose [cytosol]. Lactulose transport via proton symport, no gene assigned.
- H+ [extracellular space] + L-leucine [extracellular space] <-> H+ [cytosol] + L-leucine [cytosol]. L-leucine reversible transport via proton symport, encoded by HMPREF9593_RS04440. MetaNetX MNXR3223.
- L-leucine [extracellular space] + Sodium [extracellular space] -> L-leucine [cytosol] + Sodium [cytosol]. Transport of L-Leucine via Sodium Symport, encoded by 765095.3.1471_27.peg. MetaNetX MNXR101056.
- Losartan-E3174/ losartan-M6 [cytosol] -> Losartan-E3174/ losartan-M6 [extracellular space]. beta-glucuronidase reaction product export Losartan-E3174/ losartan-M6, no gene assigned.
- Losartan-N1-glucuronide [extracellular space] -> Losartan-N1-glucuronide [cytosol]. transport of D-Glucuronate Losartan-N1-glucuronide, encoded by 765095.3.1844_58.peg.
- Losartan-M4 (glucuronide derivative) [extracellular space] -> Losartan-M4 (glucuronide derivative) [cytosol]. transport of D-Glucuronate Losartan-M4 (glucuronide derivative), encoded by 765095.3.1844_58.peg.
- Losartan-N2-glucuronide / Losartan-M7 [extracellular space] -> Losartan-N2-glucuronide / Losartan-M7 [cytosol]. transport of D-Glucuronate Losartan-N2-glucuronide / Losartan-M7, encoded by 765095.3.1844_58.peg.
- Losartan [cytosol] -> Losartan [extracellular space]. beta-glucuronidase reaction product export Losartan, no gene assigned.
- H+ [extracellular space] + L-lactate [extracellular space] <-> H+ [cytosol] + L-lactate [cytosol]. L-Lactate Reversible Transport via Proton Symport, encoded by HMPREF9593_RS01800. MetaNetX MNXR101277.
- ATP [cytosol] + H2O [cytosol] + Maltohexaose [extracellular space] -> ADP [cytosol] + H+ [cytosol] + Maltohexaose [cytosol] + phosphate [cytosol]. maltohexaose transport via ABC system, encoded by (HMPREF9593_RS10515 or HMPREF9593_RS08755) or (HMPREF9593_RS10510 or HMPREF9593_RS10505 or HMPREF9593_RS00745 or HMPREF9593_RS08750) or HMPREF9593_RS08760. MetaNetX MNXR55687.
- ATP [cytosol] + H2O [cytosol] + maltotriose [extracellular space] -> ADP [cytosol] + H+ [cytosol] + maltotriose [cytosol] + phosphate [cytosol]. Maltotriose transport via ABC system (EC 3.6.3), encoded by HMPREF9593_RS08760 and (HMPREF9593_RS08755 or HMPREF9593_RS10515) and (HMPREF9593_RS10505 or HMPREF9593_RS10510 or HMPREF9593_RS00745 or HMPREF9593_RS08750) and unknown gene. MetaNetX MNXR55689.
- ATP [cytosol] + H2O [cytosol] + Maltose [extracellular space] -> ADP [cytosol] + H+ [cytosol] + Maltose [cytosol] + phosphate [cytosol]. maltose transport via ABC system (EC 3.6.3.19), encoded by HMPREF9593_RS08760 and (HMPREF9593_RS00745 or HMPREF9593_RS08750 or HMPREF9593_RS10505 or HMPREF9593_RS10510) and (HMPREF9593_RS10515 or HMPREF9593_RS08755). MetaNetX MNXR3403.
- Maltose [extracellular space] + Phosphoenolpyruvate [cytosol] -> Maltose 6-phosphate [cytosol] + Pyruvate [cytosol]. maltose transport via PEP:Pyr PTS, encoded by unknown genes and HMPREF9593_RS00955 and unknown gene. MetaNetX MNXR3404.
- ATP [cytosol] + H2O [cytosol] + mannotriose (beta-1,4) [extracellular space] -> ADP [cytosol] + H+ [cytosol] + mannotriose (beta-1,4) [cytosol] + phosphate [cytosol]. mannotriose transport via ABC transporter, no gene assigned.
- ATP [cytosol] + H2O [cytosol] + D-Mannose [extracellular space] -> ADP [cytosol] + H+ [cytosol] + D-Mannose [cytosol] + phosphate [cytosol]. mannose transport via ABC transporter, no gene assigned.
- D-Mannose [extracellular space] + Phosphoenolpyruvate [cytosol] -> D-Mannose 6-phosphate [cytosol] + Pyruvate [cytosol]. D-mannose transport via PEP:Pyr PTS, encoded by HMPREF9593_RS08345 and unknown gene and HMPREF9593_RS00955 and HMPREF9593_RS08345 and HMPREF9593_RS08345. MetaNetX MNXR3429.
- Midazolam-Glucuronide [extracellular space] -> Midazolam-Glucuronide [cytosol]. transport of D-Glucuronate Midazolam-glucuronide, encoded by 765095.3.1844_58.peg.
- Midazolam Glucuronide [extracellular space] -> Midazolam Glucuronide [cytosol]. transport of D-Glucuronate Midazolam Glucuronide, encoded by 765095.3.1844_58.peg.
- Midazolam [cytosol] -> Midazolam [extracellular space]. beta-glucuronidase reaction product export Midazolam, no gene assigned.
- ATP [cytosol] + H2O [cytosol] + L-methionyl-L-alanine [extracellular space] -> ADP [cytosol] + H+ [cytosol] + L-methionyl-L-alanine [cytosol] + phosphate [cytosol]. L-methionyl-L-alanine transport via ABC system, encoded by HMPREF9593_RS03850 or (HMPREF9593_RS04750 or HMPREF9593_RS03855) or HMPREF9593_RS10950 or HMPREF9593_RS03870. MetaNetX MNXR79907.
- ATP [cytosol] + H2O [cytosol] + D-Methionine [extracellular space] -> ADP [cytosol] + H+ [cytosol] + D-Methionine [cytosol] + phosphate [cytosol]. D-methionine transport via ABC system, encoded by (HMPREF9593_RS03550 or WP_002515988.1) and unknown gene and HMPREF9593_RS03540. MetaNetX MNXR3489.
- ATP [cytosol] + H2O [cytosol] + L-Methionine Sulfoxide [extracellular space] -> ADP [cytosol] + H+ [cytosol] + L-Methionine Sulfoxide [cytosol] + phosphate [cytosol]. L-methionine S-oxide transport via ABC system, encoded by HMPREF9593_RS03540 and unknown gene and (HMPREF9593_RS03550 or WP_002515988.1). MetaNetX MNXR3496.
- ATP [cytosol] + H2O [cytosol] + L-methionine-R-sulfoxide [extracellular space] -> ADP [cytosol] + H+ [cytosol] + L-methionine-R-sulfoxide [cytosol] + phosphate [cytosol]. L-methionine R-oxide transport via ABC system, encoded by (HMPREF9593_RS03550 or WP_002515988.1) and HMPREF9593_RS03540 and unknown gene. MetaNetX MNXR27805.
- ATP [cytosol] + H2O [cytosol] + L-methionine [extracellular space] -> ADP [cytosol] + H+ [cytosol] + L-methionine [cytosol] + phosphate [cytosol]. L-methionine transport via ABC system, encoded by 765095.3.1667_25.peg or 765095.3.1668_23.peg or 765095.3.1669_24.peg. MetaNetX MNXR3503.
- Misonidazole Glucuronide [extracellular space] -> Misonidazole Glucuronide [cytosol]. transport of D-Glucuronate Misonidazole Glucuronide, encoded by 765095.3.1844_58.peg.
- Misonidazole [cytosol] -> Misonidazole [extracellular space]. beta-glucuronidase reaction product export Misonidazole, no gene assigned.
- Menaquinone 8 [cytosol] <-> Menaquinone 8 [extracellular space]. Menaquinone Secretion/ Uptake (Menaquinone 8), no gene assigned.
- D-Mannitol [extracellular space] + Phosphoenolpyruvate [cytosol] -> D-Mannitol 1-phosphate [cytosol] + Pyruvate [cytosol]. mannitol transport via PEP:Pyr PTS, encoded by unknown genes and HMPREF9593_RS00955 and unknown gene. MetaNetX MNXR38088.
- H+ [extracellular space] + Mn2+ [extracellular space] -> H+ [cytosol] + Mn2+ [cytosol]. manganese transport in via proton symport, encoded by HMPREF9593_RS04420. MetaNetX MNXR69476.
- Morphine 3-Glucuronide [extracellular space] -> Morphine 3-Glucuronide [cytosol]. transport of D-Glucuronate Morphine 3-Glucuronide, encoded by 765095.3.1844_58.peg.
- Morphine 6-Glucuronide [extracellular space] -> Morphine 6-Glucuronide [cytosol]. transport of D-Glucuronate Morphine 6-Glucuronide, encoded by 765095.3.1844_58.peg.
- Morphine [cytosol] -> Morphine [extracellular space]. beta-glucuronidase reaction product export Morphine, no gene assigned.
- Metronidazole Beta-D-Glucuronide [extracellular space] -> Metronidazole Beta-D-Glucuronide [cytosol]. transport of D-Glucuronate Metronidazole Beta-D-Glucuronide, encoded by 765095.3.1844_58.peg.
- Metronidazole [cytosol] -> Metronidazole [extracellular space]. beta-glucuronidase reaction product export Metronidazole, no gene assigned.